One subsystem of ecoli_k12_genome (kshitijtandon/fisabio-gapseq-workshop), a genome-scale metabolic model of an organism or community that the file does not name: 4 reactions and 2 genes.

- GDP-mannose → H2O + GDP-4-dehydro-D-rhamnose in the cytosol. GDP-mannose 4,6-hydro-lyase (GDP-4-dehydro-6-deoxy-D-mannose-forming) (EC 4.2.1.47), encoded by NP_416557.1.
- NADP + GDP-L-fucose ⇌ H+ + NADPH + GDP-4-dehydro-D-rhamnose in the cytosol. GDP-L-fucose:NADP+ 4-oxidoreductase (3,5-epimerizing) (EC 1.1.1.271), encoded by NP_416556.1.
- GDP-4-dehydro-D-rhamnose ⇌ GDP-4-keto-6-L-deoxygalactose in the cytosol. rxn04865 (EC 1.1.1.271), encoded by NP_416556.1.
- H+ + NADPH + GDP-4-keto-6-L-deoxygalactose ⇌ NADP + GDP-L-fucose in the cytosol. rxn04866 (EC 1.1.1.271), encoded by NP_416556.1.

Genes: NP_416557.1, NP_416556.1

Subsystem: GDP-L-fucose biosynthesis I (from GDP-D-mannose)